Salmonella_consensus_build_1 - 99287 (wbryant/incognito): genome-scale metabolic model of Salmonella enterica subsp. enterica serovar Typhimurium str. LT2
File STM_v1.0.xml in the GitHub repository wbryant/incognito.

The model has 2546 reactions, 1802 metabolites and 1270 genes. Metabolites by compartment: cytosol 977, periplasm 484, extracellular 341.

Subsystems (reactions, genes):
- Exchange: 347, 0
- Transport Inner Membrane: 299, 198
- Transport Outer Membrane Porin: 267, 4
- Glycerophospholipid Metabolism: 226, 23
- Cofactor and Prosthetic Group Biosynthesis: 183, 157
- Cell Envelope Biosynthesis: 149, 69
- Alternate Carbon Metabolism: 145, 131
- Inorganic Ion Transport and Metabolism: 135, 83
- Nucleotide Salvage Pathway: 125, 58
- Lipopolysaccharide Biosynthesis Recycling: 84, 47
- Oxidative Phosphorylation: 56, 106
- Arginine and Proline Metabolism: 44, 39
- Transport Outer Membrane: 41, 18
- Membrane Lipid Metabolism: 41, 14
- Murein Recycling: 38, 28
- Purine and Pyrimidine Biosynthesis: 25, 23
- Transport: 25, 17
- GlycolysisGluconeogenesis: 22, 31
- Unassigned: 21, 30
- Tyrosine Tryptophan and Phenylalanine Metabolism: 21, 25
- tRNA Charging: 20, 21
- Threonine and Lysine Metabolism: 18, 19
- Valine Leucine and Isoleucine Metabolism: 15, 18
- Murein Biosynthesis: 15, 9
- Cysteine Metabolism: 14, 22
- Glycine and Serine Metabolism: 14, 15
- Histidine Metabolism: 13, 12
- Methionine Metabolism: 12, 15
- Pyruvate Metabolism: 11, 37
- Citric Acid Cycle: 11, 26
- Alanine and Aspartate Metabolism: 10, 12
- Pentose Phosphate Pathway: 10, 16
- Nitrogen Metabolism: 9, 15
- 4 hydroxyphenylacetate catabolism: 9, 8
- Methylglyoxal Metabolism: 8, 8
- Anaplerotic Reactions: 8, 9
- Transport, Inner Membrane: 7, 1
- Folate Metabolism: 6, 7
- Phospholipid Metabolism: 6, 0
- Reactions with no subsystem: 5, 4
- Murein lpp biosynthesis: 5, 5
- Glyoxylate Metabolism: 4, 7
- 1 2 Propanediol Catabolism: 4, 7
- Glutamate Metabolism: 3, 3
- Alternate Carbon metabolism: 3, 3
- Glutamate metabolism: 2, 3
- tRNA charging: 2, 2
- aminophosphonate metabolism: 2, 2
- Growth: 2, 0
- Translation: 1, 1
- Histidine metabolism: 1, 0
- lipopolysaccharide biosynthesis: 1, 1
- Alternate carbon metabolism: 1, 0

Biomass reaction E coli biomass objective function iAF1260   core  with 5981 GAM estimate: 59.984 ATP [cytosol] + 54.462 H2O [cytosol] + 0.6126 Glycine [cytosol] + 0.5137 L-Alanine [cytosol] + 0.4505 L-Leucine [cytosol] + 0.4232 L-Valine [cytosol] + 0.3432 L-Lysine [cytosol] + 0.2958 L-Arginine [cytosol] + 0.2905 L-Isoleucine [cytosol] + 0.2632 L-Glutamate [cytosol] + 0.2632 L-Glutamine [cytosol] + 0.2537 L-Threonine [cytosol] + 0.2411 L-Aspartate [cytosol] + 0.2411 L-Asparagine [cytosol] + 0.2211 L-Proline [cytosol] + 0.2158 L-Serine [cytosol] + 0.2151 GTP [cytosol] + 0.1776 potassium [cytosol] + 0.1759 L-Phenylalanine [cytosol] + 0.1537 L-Methionine [cytosol] + 0.1441 UTP [cytosol] + 0.1379 L-Tyrosine [cytosol] + 0.1335 CTP [cytosol] + 0.09474 L-Histidine [cytosol] + 0.09158 L-Cysteine [cytosol] + 0.05684 L-Tryptophan [cytosol] + 0.04889 phosphatidylethanolamine-dihexadec-9enoyl-n-C161 [periplasm] + 0.04148 phosphatidylethanolamine-dihexadecanoyl-n-C160 [periplasm] + 0.02702 dCTP [cytosol] + 0.02702 dGTP [cytosol] + 0.02632 phosphatidylethanolamine-dihexadec-9enoyl-n-C161 [cytosol] + 0.02617 dATP [cytosol] + 0.02617 dTTP [cytosol] + 0.02233 phosphatidylethanolamine-dihexadecanoyl-n-C160 [cytosol] + 0.01945 KDO-2-lipid-IV-A [extracellular] + 0.01389 two-disacharide-linked-murein-units-pentapeptide-crosslinked-tetrapeptide-A2pm-D-ala--middle-of-chain [periplasm] + 0.011843 Ammonium [cytosol] + 0.007895 magnesium [cytosol] + 0.007106 Fe3 [cytosol] + 0.007106 Fe2 [cytosol] + 0.004737 Chloride [cytosol] + 0.004737 Calcium [cytosol] + 0.003948 Sulfate [cytosol] + 0.003158 Co2 [cytosol] + 0.003158 Molybdate-MoO4 [cytosol] + 0.003158 Mn2 [cytosol] + 0.003158 Cu2 [cytosol] + 0.003158 Zinc [cytosol] + 0.001831 Nicotinamide-adenine-dinucleotide [cytosol] + 0.000576 Coenzyme-A [cytosol] + 0.000447 Nicotinamide-adenine-dinucleotide-phosphate [cytosol] + 0.000223 2-Octaprenyl-6-hydroxyphenol [cytosol] + 0.000223 5-6-7-8-Tetrahydrofolate [cytosol] + 0.000223 Siroheme [cytosol] + 0.000223 Protoheme [cytosol] + 0.000223 Riboflavin [cytosol] + 0.000223 Flavin-adenine-dinucleotide-oxidized [cytosol] + 0.000223 S-Adenosyl-L-methionine [cytosol] + 0.000223 Pyridoxal-5-phosphate [cytosol] + 0.000223 Thiamine-diphosphate [cytosol] + 0.000223 5-10-Methylenetetrahydrofolate [cytosol] + 0.000223 10-Formyltetrahydrofolate [cytosol] + 5.5e-05 Undecaprenyl-diphosphate [cytosol] => 0.7739 Diphosphate [cytosol] + 59.806 Phosphate [cytosol] + 59.81 H [cytosol] + 59.81 ADP [cytosol]

Biomass reaction biomass equation from http://www.biomedcentral.com/1752-0509/3/38: 59.9643 ATP [cytosol] + 53.3039 H2O [cytosol] + 1.49896 Glycine [cytosol] + 0.748399 L-Alanine [cytosol] + 0.374015 L-Aspartate [cytosol] + 0.349831 L-Threonine [cytosol] + 0.317225 L-Serine [cytosol] + 0.311404 L-Lysine [cytosol] + 0.284577 L-Valine [cytosol] + 0.272689 L-Asparagine [cytosol] + 0.256971 L-Proline [cytosol] + 0.256058 L-Glutamate [cytosol] + 0.206491 L-Leucine [cytosol] + 0.200228 L-Glutamine [cytosol] + 0.186332 GTP [cytosol] + 0.166895 CTP [cytosol] + 0.154549 UTP [cytosol] + 0.13874 L-Phenylalanine [cytosol] + 0.130805 L-Arginine [cytosol] + 0.104726 L-Methionine [cytosol] + 0.087887 L-Tryptophan [cytosol] + 0.087361 L-Isoleucine [cytosol] + 0.067143 L-Histidine [cytosol] + 0.05 5-Methyltetrahydrofolate [cytosol] + 0.049404 Membrane murein mixture [periplasm] + 0.040246 L-Tyrosine [cytosol] + 0.035 Putrescine [cytosol] + 0.028567 dGTP [cytosol] + 0.028567 dCTP [cytosol] + 0.027476 Glycogen [cytosol] + 0.026137 dTTP [cytosol] + 0.026137 dATP [cytosol] + 0.017197 L-Cysteine [cytosol] + 0.007 Spermidine [cytosol] + 0.003 UDPglucose [cytosol] + 0.00215 Nicotinamide-adenine-dinucleotide [cytosol] + 0.001531 Membrane phosphatidylethanolamine mixture [periplasm] + 0.001 AMP [cytosol] + 0.000937 Membrane LPS mixture [extracellular] + 0.00042 Membrane phosphatidylglycerol mixture [periplasm] + 0.0004 Nicotinamide-adenine-dinucleotide-phosphate--reduced [cytosol] + 0.000188 Membrane 1,2-diacylglycerol mixture [periplasm] + 0.00013 Nicotinamide-adenine-dinucleotide-phosphate [cytosol] + 5e-05 Nicotinamide-adenine-dinucleotide--reduced [cytosol] + 5e-05 Acetyl-CoA [cytosol] + 1.4e-05 Membrane cardiolipin mixture [periplasm] + 1e-05 Flavin-adenine-dinucleotide-oxidized [cytosol] + 6e-06 Coenzyme-A [cytosol] + 4e-06 Membrane phosphatidylserine mixture [periplasm] + 4e-06 Membrane phosphatidate mixture [periplasm] + 3e-06 Succinyl-CoA [cytosol] => 0.771532 Diphosphate [cytosol] + 58.2669 H [cytosol] + 59.81 Phosphate [cytosol] + 59.81 ADP [cytosol]